EMBL GEMs Selenomonas ruminantium AB3002: Folate Metabolism
Organism: Selenomonas ruminantium AB3002
9 reactions and 6 genes.
The model file names no subsystems; reactions are grouped by the subsystem or pathway that their identifiers have in BiGG, VMH, KEGG or MetaCyc, so a group may be only a fragment of its pathway.

1. Formate-tetrahydrofolate ligase, EC 6.3.4.3
   ATP + Formate + 5,6,7,8-Tetrahydrofolate => 10-Formyltetrahydrofolate + ADP + Phosphate  (cytosol)
   Genes: WP_029541057.1 or WP_029541060.1

2. Methenyltetrahydrofolate cyclohydrolase, EC 3.5.4.9
   H2O + 5,10-Methenyltetrahydrofolate <=> 10-Formyltetrahydrofolate + H+  (cytosol)
   Genes: WP_029541057.1 or WP_029541060.1

3. Glycolaldehyde dehydrogenase, EC 1.2.1.21
   Glycolaldehyde + H2O + NAD+ => Glycolate + 2 H+ + NADH  (cytosol)

4. 2-amino-4-hydroxy-6-hydroxymethyldihydropteridine diphosphokinase
   ATP + 2 Amino 4 hydroxy 6 hydroxymethyl 7 8 dihydropteridine => AMP + H+ + 2 Amino 4 hydroxy 6 hydroxymethyl 7 8 dihydropteridine diphosphate  (cytosol)
   Genes: WP_029545787.1

5. Dihydropteroate synthase, EC 2.5.1.15
   4-Aminobenzoate + 2 Amino 4 hydroxy 6 hydroxymethyl 7 8 dihydropteridine diphosphate => Dihydropteroate + Diphosphate  (cytosol)
   Genes: WP_080706082.1

6. Methylenetetrahydrofolate dehydrogenase (NADP), EC 1.5.1.5
   5,10-Methylenetetrahydrofolate + NADP+ <=> 5,10-Methenyltetrahydrofolate + NADPH  (cytosol)
   Genes: WP_029541060.1

7. Tetrahydrofolate aminomethyltransferase, EC 2.1.2.10
   H2O + 5,10-Methenyltetrahydrofolate => 5-Formyltetrahydrofolate + H+  (cytosol)
   Genes: WP_029542607.1

8. 5 formethyltetrahydrofolate cyclo ligase, EC 6.3.3.2
   5-Formyltetrahydrofolate + ATP => ADP + 5,10-Methenyltetrahydrofolate + Phosphate  (cytosol)
   Genes: WP_029543350.1

9. Methylenetetrahydrofolate dehydrogenase  NAD, EC 1.5.1.15
   5,10-Methylenetetrahydrofolate + NAD+ => 5,10-Methenyltetrahydrofolate + NADH  (cytosol)
   Genes: WP_029541060.1